Gut microbiome atlas model msp_0097: Aminobenzoate degradation
Organism: Paraprevotella xylaniphila (metagenomic species pangenome msp_0097)
3 reactions.
The model file names no subsystems; reactions are grouped by the subsystem or pathway that their identifiers have in BiGG, VMH, KEGG or MetaCyc, so a group may be only a fragment of its pathway.

1. 4-Nitrophenyl phosphate phosphohydrolase, EC 3.1.3.1, 3.1.3.2, 3.1.3.41
   H2O + 4-Nitrophenyl phosphate => Phosphate + H+ + PNP  (cytosol)

2. NADPH:p-benzoquinone oxidoreductase, EC 1.6.5.6, 1.6.5.2
   NADPH + H+ + Chinone => NADP + Quinol  (cytosol)

3. Nitrile aminohydrolase, EC 3.5.5.1
   2 H2O + Cyanobenzene <=> NH3 + Benzoate  (cytosol)